iNV706 (SophiaSantos/DesignOptimizationMicrobialCommunities): Methionine Metabolism
Organism: an organism or community that the file does not name
6 reactions.
The model file names no subsystems; reactions are grouped by the subsystem or pathway that their identifiers have in BiGG, VMH, KEGG or MetaCyc, so a group may be only a fragment of its pathway.

1. Homocysteine S-methyltransferase (HCYSMT), EC 2.1.1, 2.1.1.10
   S-Adenosyl-L-methionine + L-Homocysteine => H+ + S-Adenosyl-L-homocysteine + L-Methionine  (cytosol)

2. S-adenosylhomocysteine nucleosidase (AHCYSNS), EC 3.2.2.9
   H2O + S-Adenosyl-L-homocysteine <=> S-Ribosyl-L-homocysteine + Adenine  (cytosol)

3. Methionine synthase (METS), EC 2.1.1.13
   H+ + 5,6,7,8-Tetrahydrofolate + L-Methionine <=> L-Homocysteine + 5-Methyltetrahydrofolate  (cytosol)

4. Cystathionine b-lyase (CYSTL), EC 4.4.1.8
   L-Homocysteine + Pyruvate + Ammonium <=> cysth__L + H2O  (cytosol)

5. Cystathionine g lyase (CYSTGL), EC 4.4.1.1
   cysth__L + H2O <=> 2-Oxobutanoate + L-Cysteine + Ammonium  (cytosol)

6. Methionine adenosyltransferase (METAT), EC 2.5.1.6
   ATP C10H12N5O13P3 + H2O + L-Methionine => Diphosphate + S-Adenosyl-L-methionine + Phosphate  (cytosol)